EMBL GEMs Bifidobacterium thermophilum JCM 1207: Murein Recycling
Organism: Bifidobacterium thermophilum JCM 1207
3 reactions and 1 gene.
The model file names no subsystems; reactions are grouped by the subsystem or pathway that their identifiers have in BiGG, VMH, KEGG or MetaCyc, so a group may be only a fragment of its pathway.

reaction | equation | compartment | EC | gene rule | PMID
Murein D,D-endopeptidase (murein4px4p) (periplasm) | H2O + Two disacharide linked murein units, tetrapeptide corsslinked tetrapeptide (A2pm->D-ala) (middle of chain) → Two linked disacharide tetrapeptide murein units (uncrosslinked, middle of chain) | periplasm | - | WP_081885532.1 | -
Murein lytic transglycosylase (murein4p4p) (periplasm) | Two linked disacharide tetrapeptide murein units (uncrosslinked, middle of chain) → 2 N-Acetyl-D-glucosamine(anhydrous)N-Acetylmuramyl-tetrapeptide | periplasm | - | - | -
N-Acetyl-D-glucosamine(anhydrous)N-Acetylmuramyl-tetrapeptide amidase (periplasm) | N-Acetyl-D-glucosamine(anhydrous)N-Acetylmuramyl-tetrapeptide + H2O → L-alanine-D-glutamate-meso-2,6-diaminoheptanedioate-D-alanine + N-Acetyl-D-glucosamine(anhydrous)N-Acetylmuramic acid | periplasm | - | - | -